One subsystem of 2016_01_26_model (marichards/methanococcus), a genome-scale metabolic model of an organism or community that the file does not name: 27 reactions and 19 genes.

- NADP + Precorrin 6B <-> H+ + Precorrin 6A + NADPH in the cytosol. precorrin-6Y:NADP+ oxidoreductase (EC 1.3.1.54), encoded by mmp0599.
- Dimethylbenzimidazole + Nicotinate ribonucleotide <-> H+ + Niacin + alpha-Ribazole 5'-phosphate in the cytosol. Nicotinate-nucleotide:dimethylbenzimidazole (EC 2.4.2.21), encoded by mmp0338.
- H2O + alpha-Ribazole 5'-phosphate -> H+ + Phosphate + alpha-Ribazole in the cytosol. alpha-ribazole 5-phosphate phosphatase (EC 3.1.3.73), no gene assigned.
- Sirohydrochlorin + Co2+ + H2 <-> Cobalt-precorrin 2 in the cytosol. sirohydrochlorin cobalt-lyase (EC 4.99.1.3), encoded by mmp0164.
- S-Adenosyl-L-methionine + Cobalt-precorrin 2 <-> H+ + S-Adenosyl-homocysteine + Cobalt-precorrin 3 in the cytosol. S-adenosyl-L-methionine:cobalt-factor-II C20-methyltransferase (EC 2.1.1.151), encoded by mmp0319.
- H+ + Precorrin 2 + S-Adenosyl-L-methionine <-> S-Adenosyl-homocysteine + Precorrin 3A in the cytosol. S-Adenosyl-L-methionine:precorrin-4 C20-methyltransferase (EC 2.1.1.130), encoded by mmp0319.
- S-Adenosyl-L-methionine + Cobalt-precorrin 7 <-> CO2 + S-Adenosyl-homocysteine + Cobalt-precorrin 8 in the cytosol. rxn07589 (EC 2.1.1.196), encoded by mmp1221.
- Cobalt-precorrin 5B + S-Adenosyl-L-methionine <-> H+ + S-Adenosyl-homocysteine + Cobalt-precorrin 6 in the cytosol. rxn07587 (EC 2.1.1.195), encoded by mmp1203.
- Precorrin 6B + 2 S-Adenosyl-L-methionine <-> 2 H+ + CO2 + 2 S-Adenosyl-homocysteine + Precorrin 8 in the cytosol. S-Adenosyl-L-methionine:1-precorrin-6Y C5,15-methyltransferase (EC 2.1.1.132), encoded by mmp1227 or mmp1221.
- S-Adenosyl-L-methionine + Precorrin 4 <-> H+ + S-Adenosyl-homocysteine + Precorrin 5 in the cytosol. S-adenosyl-L-methionine:precorrin-4 C11 methyltransferase (EC 2.1.1.133), encoded by mmp1662.
- 2 S-Adenosyl-L-methionine + UroporphyrinogenIII <-> 2 H+ + 2 S-Adenosyl-homocysteine + Precorrin 2 in the cytosol. S-Adenosyl-L-methionine:uroporphyrin-III C-methyltransferase (EC 2.1.1.107), encoded by mmp0966.
- S-Adenosyl-L-methionine + Cobalt-precorrin 6B <-> H+ + S-Adenosyl-homocysteine + Cobalt-precorrin 7 in the cytosol. rxn07588 (EC 2.1.1.-, 2.1.1.132), encoded by mmp1227.
- S-Adenosyl-L-methionine + Cobalt-precorrin 4 <-> Cobalt-precorrin 5 + S-Adenosyl-homocysteine in the cytosol. cobalt-precorrin-4 methyltransferase (EC 2.1.1.133), encoded by mmp1662.
- S-Adenosyl-L-methionine + Precorrin 3B <-> 2 H+ + S-Adenosyl-homocysteine + Precorrin 4 in the cytosol. S-Adenosyl-L-methionine:precorrin-3B C17-methyltransferase (EC 2.1.1.131), encoded by mmp0953.
- S-Adenosyl-L-methionine + Cobalt-precorrin 3 <-> H+ + S-Adenosyl-homocysteine + Cobalt-precorrin 4 in the cytosol. precorrin-3B C17-methyltransferase (EC 2.1.1.131), encoded by mmp0953.
- H2O + Cobalt-precorrin 5 <-> H+ + Cobalt-precorrin 5B + Acetaldehyde in the cytosol. rxn07586 (EC 3.7.1.12), encoded by mmp1591.
- H+ + NADPH + Cobalt-precorrin 6 <-> NADP + Cobalt-precorrin 6B in the cytosol. precorrin-6A reductase (EC 1.3.1.54), encoded by mmp0599.
- Cobalt-precorrin 8 <-> Cobyrinate in the cytosol. precorrin-8X methylmutase (EC 5.4.1.2), encoded by mmp0330.
- 2 H2O + 2 ATP + 2 L-Glutamine + Cobyrinate <-> 2 H+ + 2 Phosphate + 2 ADP + 2 L-Glutamate + Cob(II)yrinate diamide in the cytosol. rxn06979 (EC 6.3.1.-), encoded by mmp1478 or mmp1477 or mmp0028.
- H2O + 2 ATP + 2 L-Glutamine + Hydrogenobyrinate <-> 2 ADP + PPi + 2 L-Glutamate + Hydrogenobyrinate diamide in the cytosol. Hydrogenobyrinate  <=> Hydrogenobyrinate a,c diamide, encoded by mmp1478 or mmp1477 or mmp0028.
- 2 Cob(II)yrinate diamide + FMNH2 -> 2 H+ + FMN + 2 Cob(I)yrinate diamide in the cytosol. cob(II)yrinic acid-a,c-diamide:FMN oxidoreductase (EC 1.16.8.1), encoded by mmp0115.
- H+ + L-Threonine phosphate -> CO2 + (R)-1-Aminopropan-2-yl phosphate in the cytosol. L-threonine-O-3-phosphate carboxy-lyase (EC 4.1.1.81), encoded by mmp0231.
- ATP + H2 + Cobinamide -> 2 H+ + Triphosphate + Adenosyl cobinamide in the cytosol. ATP:cobinamide Cobeta-adenosyltransferase (EC 2.5.1.17), no gene assigned.
- ATP + Adenosyl cobinamide -> H+ + ADP + Adenosyl cobinamide phosphate in the cytosol. Adenosyl cobinamide kinase (EC 2.7.1.156), no gene assigned.
- H+ + GTP + Adenosyl cobinamide phosphate -> PPi + Adenosylcobinamide-GDP in the cytosol. Adenosyl cobinamide phosphate guanyltransferase (EC 2.7.7.62), no gene assigned.
- H+ + Phosphate + ADP + Adenosyl cobinamide -> ATP + Adenosylcobyric acid + 1-Aminopropan-2-ol in the cytosol. adenosylcobyric acid:(R)-1-aminopropan-2-ol ligase (ADP-forming) (EC 6.3.1.10), encoded by mmp0951.
- 4 H2O + 4 ATP + 4 L-Glutamine + Adenosyl cobyrinate diamide -> 4 H+ + 4 Phosphate + 4 ADP + 4 L-Glutamate + Adenosylcobyric acid in the cytosol. adenosylcobyric acid synthase (glutamine-hydrolysing) (EC 6.3.5.10), encoded by mmp1215.

Genes: mmp0599, mmp1591, mmp0319, mmp1221, mmp0338, mmp0330, mmp0164, mmp1203, mmp1227, mmp1662, mmp0966, mmp0231, mmp1478, mmp1477, mmp0028, mmp0953, mmp0951, mmp0115, mmp1215

Subsystem: Coenzyme B12 Biosynthesis